unknown_taxon_SEED_model (freiburgermsu/CommScores): Fructose and mannose metabolism
Organism: an organism or community that the file does not name
11 reactions and 21 genes.
The model file names no subsystems; reactions are grouped by the subsystem or pathway that their identifiers have in BiGG, VMH, KEGG or MetaCyc, so a group may be only a fragment of its pathway.

1. ATP:D-fructose-1-phosphate 6-phosphotransferase (rxn01492_c0), EC 2.7.1.56
   ATP + D-fructose-1-phosphate => ADP + H+ + D-fructose-1,6-bisphosphate  (cytosol)
   Genes: PR1_S14_assembly.RAST.CDS.1758 or PR1_S14_assembly.RAST.CDS.1758_mRNA

2. D-Fructose 1-phosphate D-glyceraldehyde-3-phosphate-lyase (rxn01870_c0), EC 4.1.2.13
   D-fructose-1-phosphate <=> Glycerone-phosphate + D-Glyceraldehyde  (cytosol)
   Genes: PR1_S14_assembly.RAST.CDS.3691 or PR1_S14_assembly.RAST.CDS.3691_mRNA

3. GDP-L-fucose:NADP+ 4-oxidoreductase (3,5-epimerizing) (rxn03962_c0), EC 1.1.1.271
   NADP + GDP-L-fucose <=> NADPH + H+ + GDP-4-dehydro-D-rhamnose  (cytosol)
   Genes: PR1_S14_assembly.RAST.CDS.3229 or PR1_S14_assembly.RAST.CDS.3229_mRNA

4. D-Mannose 6-phosphate 1,6-phosphomutase (rxn01329_c0), EC 5.4.2.8
   D-mannose-6-phosphate <=> D-Mannose1-phosphate  (cytosol)
   Genes: PR1_S14_assembly.RAST.CDS.3239 or PR1_S14_assembly.RAST.CDS.3239_mRNA or PR1_S14_assembly.RAST.CDS.819

5. GTP:alpha-D-mannose-1-phosphate guanylyltransferase (rxn00641_c0), EC 2.7.7.13
   GTP + D-Mannose1-phosphate => PPi + GDP-mannose  (cytosol)
   Genes: PR1_S14_assembly.RAST.CDS.1927 or PR1_S14_assembly.RAST.CDS.3226 or PR1_S14_assembly.RAST.CDS.5588

6. GDP mannose 4 6 hydro lyase GDP 4 dehydro 6 deoxy D mannose forming (rxn00642_c0), EC 4.2.1.47
   GDP-mannose => H2O + GDP-4-dehydro-D-rhamnose  (cytosol)
   Genes: PR1_S14_assembly.RAST.CDS.3230 or PR1_S14_assembly.RAST.CDS.3230_mRNA

7. GDP-D-mannose:NAD+ 6-oxidoreductase (rxn00638_c0), EC 1.1.1.132
   H2O + 2 NAD + GDP-mannose <=> 2 NADH + 3 H+ + GDP-D-mannuronate  (cytosol)
   Genes: PR1_S14_assembly.RAST.CDS.1938 or PR1_S14_assembly.RAST.CDS.1938_mRNA

8. GDP mannose mannophosphohydrolase (rxn00639_c0), EC 3.6.1.-, 3.6.1.21
   H2O + GDP-mannose <=> 2 H+ + GMP + D-Mannose1-phosphate  (cytosol)
   Genes: PR1_S14_assembly.RAST.CDS.5982 or PR1_S14_assembly.RAST.CDS.5982_mRNA

9. GDP:D-mannose-1-phosphate guanylyltransferase (rxn00640_c0), EC 2.7.7.22
   GDP + D-Mannose1-phosphate => Phosphate + GDP-mannose  (cytosol)
   Genes: PR1_S14_assembly.RAST.CDS.1927 or PR1_S14_assembly.RAST.CDS.3226 or PR1_S14_assembly.RAST.CDS.5588

10. D-Mannitol-1-phosphate phosphohydrolase (rxn01560_c0), EC 3.1.3.22
   H2O + D-mannitol-1-phosphate => Phosphate + D-Mannitol  (cytosol)
   Genes: PR1_S14_assembly.RAST.CDS.4952

11. D-Mannitol:NAD+ 2-oxidoreductase (rxn00629_c0), EC 1.1.1.11, 1.1.1.124, 1.1.1.138
   NAD + D-Mannitol <=> NADH + H+ + D-Fructose  (cytosol)
   Genes: PR1_S14_assembly.RAST.CDS.4781 or PR1_S14_assembly.RAST.CDS.4781_mRNA

Genes: PR1_S14_assembly.RAST.CDS.3230, PR1_S14_assembly.RAST.CDS.3230_mRNA, PR1_S14_assembly.RAST.CDS.1927, PR1_S14_assembly.RAST.CDS.3226, PR1_S14_assembly.RAST.CDS.5588, PR1_S14_assembly.RAST.CDS.1758, PR1_S14_assembly.RAST.CDS.1758_mRNA, PR1_S14_assembly.RAST.CDS.1938, PR1_S14_assembly.RAST.CDS.1938_mRNA, PR1_S14_assembly.RAST.CDS.5982, PR1_S14_assembly.RAST.CDS.5982_mRNA, PR1_S14_assembly.RAST.CDS.3691, PR1_S14_assembly.RAST.CDS.3691_mRNA, PR1_S14_assembly.RAST.CDS.3229, PR1_S14_assembly.RAST.CDS.3229_mRNA, PR1_S14_assembly.RAST.CDS.4781, PR1_S14_assembly.RAST.CDS.4781_mRNA, PR1_S14_assembly.RAST.CDS.3239, PR1_S14_assembly.RAST.CDS.3239_mRNA, PR1_S14_assembly.RAST.CDS.819, PR1_S14_assembly.RAST.CDS.4952